AGORA2 Escherichia coli MS 182 1: Cholesterol metabolism
Organism: Escherichia coli MS 182 1
4 reactions and 4 genes.

reaction | equation | compartment | EC | gene rule | PMID
Dimethylallyltranstransferase | Dimethylallyl diphosphate + Isopentenyl diphosphate → Geranyl diphosphate + Diphosphate | cytosol | 2.5.1.1 | (WP_000347235.1 or HMPREF9548_RS13405) and unknown gene and HMPREF9548_RS05630 and unknown gene | -
Geranyltranstransferase | Geranyl diphosphate + Isopentenyl diphosphate → Farnesyl diphosphate + Diphosphate | cytosol | 2.5.1.10 | ((WP_000347235.1 or HMPREF9548_RS13405) and unknown gene and HMPREF9548_RS05630 and unknown gene) or (HMPREF9548_RS13405 or WP_000347235.1) | -
Farnesyltranstransferase | Farnesyl diphosphate + Isopentenyl diphosphate → 2-trans,6-trans,10-trans-geranylgeranyl diphosphate(3-) + Diphosphate | cytosol | 2.5.1.29 | HMPREF9548_RS05630 | -
Farnesyltranstransferase (Trans, Trans, Cis-Geranylgeranyl Diphosphate-Generating) | Farnesyl diphosphate + Isopentenyl diphosphate → Diphosphate + trans,trans,cis-Geranylgeranyl diphosphate | cytosol | 2.5.1.- | HMPREF9548_RS17865 | -